Fatty acid oxidation in Homo sapiens (part 6 of 8)
Subsystem of matlab (sysbiolux/ISB705MetabolicNetworkModeling), a genome-scale metabolic model of Homo sapiens. It holds 961 reactions and 90 genes.

585. Transport of Suberyl Carnitine into Cytosol
   Suberyl Carnitine [peroxisome] <-> Suberyl Carnitine [cytosol]
   Genes: SLC25A20
   Note: acyl carnitines transported by CACT.

586. Production of Suberylcarnitine
   L-Carnitine + Suberyl Coenzyme A <-> Coenzyme A + Suberyl Carnitine  (cytosol)
   Genes: CPT1A or CPT1B or CPT1C

587. Transport of Suberyl Carnitine into the Extra Cellular Space
   Suberyl Carnitine [cytosol] -> Suberyl Carnitine [extracellular space]
   Evidence: PMID 6959231
   Note: elevated urinary levels in dicarboxylic aciduria

588. Production of Succinyl Carnitine
   L-Carnitine + Succinyl Coenzyme A <-> Coenzyme A + Succinyl Carnitine  (peroxisome)
   Genes: CROT
   Evidence: PMID 15060085, 20560540
   Note: alternatively peroxisomal carnitine O-octanoyltransferase may convert adipoyl coa into adipoyl carnitine and excreted out. Thioesterases and CRAT/CROT show same substrate specificty and similar Vmax and Km values, however author suggested there is no competition as they are expressed differentially in different tissues.

589. Transport of Succinyl Carnitine into Cytosol
   Succinyl Carnitine [peroxisome] <-> Succinyl Carnitine [cytosol]
   Genes: SLC25A20
   Note: acyl carnitines transported by CACT.

590. Transport of Succinyl Carnitine into the Extra Cellular Space
   Succinyl Carnitine [cytosol] -> Succinyl Carnitine [extracellular space]
   Note: biomarker in methyl malonyl coA mutase deficiency

591. Succ->C4Dcc
   L-Carnitine + Succinyl Coenzyme A <-> Coenzyme A + Succinyl Carnitine  (cytosol)
   Genes: CPT1A or CPT1B or CPT1C
   Evidence: PMID 15060085

592. Malonyl Coenzyme A Decarboxylase Peroxisomal, EC 4.1.1.9
   Proton + Malonyl Coenzyme A -> Acetyl Coenzyme A + Carbon Dioxide  (peroxisome)
   Genes: MLYCD
   Evidence: PMID 12123667, 12955715
   Note: TDV (9/14/2004) NJ added peroxismal and cytoplasmic reactions

593. (5-Glutamyl)-Peptide:Amino-Acid 5-Glutamyltransferase Arachidonic Acid Metabolism, EC 2.3.2.2
   Water + Leukotriene C4 <-> L-Glutamate + Leukotriene D4  (cytosol)
   Genes: (GGT5 or GGT1 or GGTLC1 or GGT2P or LOC102724197 or GGT7 or GGT6) or ((GGT5 or GGT1 or GGTLC1 or GGT2P or LOC102724197 or GGT7 or GGT6) and GGTLC2)
   Evidence: PMID 1968061

594. (S)-3-Hydroxyhexadecanoyl Coenzyme A:NAD+ Oxidoreductase, EC 1.1.1.35
   Nicotinamide Adenine Dinucleotide + 3S-Hydroxyhexadecanoyl Coenzyme A -> Proton + Nicotinamide Adenine Dinucleotide - Reduced + 3-Oxopalmitoyl Coenzyme A  (mitochondrion)
   Genes: HADHA and EHHADH and HADH
   Evidence: PMID 10231530, 10329704, 1550553, 1651711, 7150615, 8188243, 8687463, 9553139

595. Myristoyl Coenzyme A:Acetylcoa C-Myristoyltransferase, EC 2.3.1.16
   Coenzyme A + 3-Oxopalmitoyl Coenzyme A -> Acetyl Coenzyme A + Myristoyl Coenzyme A  (mitochondrion)
   Genes: (ACAA2 and HADHB) or (HADHB and ACAA1)
   Evidence: PMID 10706581, 1121274, 1679347, 3194209, 6378901, 8241273

596. Long-Chain-Fatty-Acid---Coa Ligase, EC 6.2.1.3
   Adenosine Triphosphate + Coenzyme A + Hexadecenoate (N-C16:1) -> Adenosine Monophosphate + Diphosphate + Trans-Hexadec-2-Enoyl Coenzyme A  (endoplasmic reticulum)
   Genes: ACSL4 or ACSL3 or ACSBG2 or SLC27A2 or ACSL1 or ACSL6 or ACSL5
   Evidence: PMID 8584017

597. Long-Chain-Fatty-Acid---Coa Ligase, EC 6.2.1.3
   Adenosine Triphosphate + 8 Proton + Coenzyme A + Stearidonic Acid C18:4, N-3 -> Adenosine Monophosphate + Diphosphate + Stearoyl Coenzyme A (N-C18:0 Coenzyme A)  (endoplasmic reticulum)
   Genes: ACSL4 or ACSL3 or ACSBG2 or SLC27A2 or ACSL1 or ACSL6 or ACSL5
   Evidence: PMID 8584017

598. Long-Chain-Fatty-Acid---Coa Ligase, EC 6.2.1.3
   Adenosine Triphosphate + Coenzyme A + Octadecenoate (N-C18:1) -> Adenosine Monophosphate + Diphosphate + Octadecenoyl Coenzyme A (N-C18:1 Coenzyme A)  (endoplasmic reticulum)
   Genes: ACSL4 or ACSL3 or ACSBG2 or SLC27A2 or ACSL1 or ACSL6 or ACSL5
   Evidence: PMID 8584017

599. Long-Chain-Fatty-Acid---Coa Ligase, EC 6.2.1.3
   Adenosine Triphosphate + Coenzyme A + Linoleate -> Adenosine Monophosphate + Diphosphate + Linoleic Coenzyme A  (endoplasmic reticulum)
   Genes: ACSL4 or ACSL3 or ACSBG2 or SLC27A2 or ACSL1 or ACSL6 or ACSL5
   Evidence: PMID 8584017

600. Palmitoyl Coenzyme A:L-Carnitine O-Palmitoyltransferase, EC 2.3.1.21
   L-Carnitine + Linoleic Coenzyme A -> Coenzyme A + Linoleyl Carnitine  (endoplasmic reticulum)
   Genes: CPT1A and CPT2
   Evidence: PMID 1735445, 1988962, 2355017, 6361812, 7892212

601. Long-Chain-Fatty-Acid---Coa Ligase, EC 6.2.1.3
   Adenosine Triphosphate + Coenzyme A + Alpha-Linolenate -> Adenosine Monophosphate + Diphosphate + Gamma-Linolenoyl Coenzyme A  (endoplasmic reticulum)
   Genes: ACSL4 or ACSL3 or ACSBG2 or SLC27A2 or ACSL1 or ACSL6 or ACSL5
   Evidence: PMID 8584017

602. Long-Chain-Fatty-Acid---Coa Ligase, EC 6.2.1.3
   Adenosine Triphosphate + Coenzyme A + Gamma-Linolenate -> Adenosine Monophosphate + Diphosphate + Gamma-Linolenoyl Coenzyme A  (endoplasmic reticulum)
   Genes: ACSL4 or ACSL3 or ACSBG2 or SLC27A2 or ACSL1 or ACSL6 or ACSL5
   Evidence: PMID 8584017

603. Long-Chain-Fatty-Acid---Coa Ligase, EC 6.2.1.3
   Arachidonate + Adenosine Triphosphate + Coenzyme A -> Adenosine Monophosphate + Diphosphate + Arachidonoyl Coenzyme A  (endoplasmic reticulum)
   Genes: ACSL4 or ACSL3 or ACSBG2 or SLC27A2 or ACSL1 or ACSL6 or ACSL5
   Evidence: PMID 8584017

604. Palmitoyl Coenzyme A:L-Carnitine O-Palmitoyltransferase, EC 2.3.1.21
   L-Carnitine + Arachidonoyl Coenzyme A <-> Coenzyme A + C20:4 Carnitine  (endoplasmic reticulum)
   Genes: CPT1A and CPT2
   Evidence: PMID 1735445, 1988962, 2355017, 6361812, 7892212

605. Long-Chain-Fatty-Acid Coenzyme A Ligase, EC 6.2.1.3
   Adenosine Triphosphate + Coenzyme A + Hexadecenoate (N-C16:1) -> Adenosine Monophosphate + Diphosphate + Palmitoleyl Coenzyme A  (endoplasmic reticulum)
   Genes: ACSL4 or ACSL3 or ACSBG2 or SLC27A2 or ACSL1 or ACSL6 or ACSL5
   Evidence: PMID 8584017

606. Palmitoyl Coenzyme A:L-Carnitine O-Palmitoyltransferase, EC 2.3.1.21
   L-Carnitine + Palmitoleyl Coenzyme A -> Coenzyme A + Palmitoleoyl-Carnitine  (endoplasmic reticulum)
   Genes: CPT1A and CPT2
   Evidence: PMID 1735445, 1988962, 2355017, 6361812, 7892212

607. RE1516X, EC 1.3.99.13
   Flavin Adenine Dinucleotide Oxidized + Linoleic Coenzyme A <-> Flavin Adenine Dinucleotide Reduced + Trans,Cis,Cis-2,9,12-Octadecatrienoyl Coenzyme A  (peroxisome)
   Genes: ACOX1 or ACOX3
   Evidence: PMID 10407780, 11356167, 8973539

608. Enoyl Coenzyme A Hydratase, EC 4.2.1.17
   Water + Trans,Cis,Cis-2,9,12-Octadecatrienoyl Coenzyme A <-> (3S)-3-Hydroxylinoleoyl Coenzyme A  (peroxisome)
   Genes: EHHADH
   Evidence: PMID 10407780, 7923814, 9568246, 9920399

609. 3-Hydroxyacyl Coenzyme A Dehydrogenase, EC 1.1.1.35
   Nicotinamide Adenine Dinucleotide + (3S)-3-Hydroxylinoleoyl Coenzyme A <-> Proton + Nicotinamide Adenine Dinucleotide - Reduced + 3-Oxolinoleoyl Coenzyme A  (peroxisome)
   Genes: HSD17B4 or EHHADH
   Evidence: PMID 7846063

610. Alpha-Methylacyl Coenzyme A Racemase, EC 5.1.99.4
   25(S)-Trihydroxycoprostanoyl Coenzyme A <-> (25R)-3Alpha,7Alpha,12Alpha-Trihydroxy-5Beta-Cholestan-26-Oyl Coenzyme A  (mitochondrion)
   Genes: AMACR
   Evidence: PMID 10709654, 11060344, 11864182

611. Alpha-Methylacyl Coenzyme A Racemase, EC 5.1.99.4
   25(S)-Trihydroxycoprostanoyl Coenzyme A <-> (25R)-3Alpha,7Alpha,12Alpha-Trihydroxy-5Beta-Cholestan-26-Oyl Coenzyme A  (peroxisome)
   Genes: AMACR
   Evidence: PMID 10709654, 11060344, 11864182

612. Long-Chain-Fatty-Acid- Coenzyme A Ligase, EC 6.2.1.3
   Coenzyme A + Adenosine Triphosphate + Hexadecenoate (N-C16:1) -> Adenosine Monophosphate + Diphosphate + Palmitoleyl Coenzyme A  (mitochondrion)
   Genes: ACSL4 or ACSL3 or ACSL1 or ACSL5 or ACSL6
   Evidence: PMID 10479480, 9784915

613. Enoyl Coenzyme A Hydratase, EC 4.2.1.17
   Water + Trans-2-Cis,Cis,Cis-8,11,14-Eicosatetraenoyl Coenzyme A <-> 3(S)-Hydroxy-Dihomo-Gama-Linolenoyl Coenzyme A  (peroxisome)
   Genes: EHHADH
   Evidence: PMID 10407780, 10970790, 7775433

614. 3-Hydroxyacyl Coenzyme A Dehydrogenase, EC 1.1.1.35
   Nicotinamide Adenine Dinucleotide + 3(S)-Hydroxy-Dihomo-Gama-Linolenoyl Coenzyme A <-> Proton + Nicotinamide Adenine Dinucleotide - Reduced + 3-Oxo-Dihomo-Gama-Linolenoyl Coenzyme A  (peroxisome)
   Genes: HSD17B4 or EHHADH
   Evidence: PMID 10407780, 10970790, 7775433

615. Enoyl Coenzyme A Hydratase, EC 4.2.1.17
   Water + Trans-2-Cis-8-Tetradecadienoyl Coenzyme A <-> (3S)-3-Hydroxy-Cis-8-Tetradecenoyl Coenzyme A  (mitochondrion)
   Genes: ECHS1 or HADHA or EHHADH or HADHB
   Evidence: PMID 10407780, 7775433

616. 3-Hydroxyacyl Coenzyme A Dehydrogenase, EC 1.1.1.35
   Nicotinamide Adenine Dinucleotide + (3S)-3-Hydroxy-Cis-8-Tetradecenoyl Coenzyme A <-> Proton + Nicotinamide Adenine Dinucleotide - Reduced + 3-Oxo-Cis-8-Tetradecenoyl Coenzyme A  (mitochondrion)
   Genes: HSD17B4 or EHHADH or HADH or HSD17B10
   Evidence: PMID 10407780, 7775433

617. RE3104, EC 3.3.2.9
   Proton + Nicotinamide Adenine Dinucleotide Phosphate - Reduced + Trans-2-Cis,Cis,Cis-8,11,14-Eicosatetraenoyl Coenzyme A <-> Nicotinamide Adenine Dinucleotide Phosphate + Dihomo-Gamma-Linolenyl Coenzyme A  (cytosol)
   Evidence: PMID 10970790

618. RE3165
   Proton + Dihomo-Gamma-Linolenyl Coenzyme A + Malonyl Coenzyme A -> Carbon Dioxide + Coenzyme A + 3-Oxo-Docosa-Cis,Cis,Cis-10,13,16-Trienoyl Coenzyme A  (cytosol)
   Genes: ELOVL4 or ELOVL6 or ELOVL5 or ELOVL2
   Evidence: PMID 10970790

619. RE3166, EC 6.2.1.3
   Proton + Nicotinamide Adenine Dinucleotide Phosphate - Reduced + 3-Oxo-Docosa-Cis,Cis,Cis-10,13,16-Trienoyl Coenzyme A <-> Nicotinamide Adenine Dinucleotide Phosphate + 3(S)-Hydroxy-10,13,16-All-Cis-Docosatrienoyl Coenzyme A  (cytosol)
   Evidence: PMID 10970790

620. RE3167, EC 1.3.1.70
   3(S)-Hydroxy-10,13,16-All-Cis-Docosatrienoyl Coenzyme A <-> Water + Trans,Cis,Cis,Cis-2,10,13,16-Docosatetraenoyl Coenzyme A  (cytosol)
   Evidence: PMID 10970790

621. RE3168, EC 5.3.3.5
   Proton + Nicotinamide Adenine Dinucleotide Phosphate - Reduced + Trans,Cis,Cis,Cis-2,10,13,16-Docosatetraenoyl Coenzyme A <-> Nicotinamide Adenine Dinucleotide Phosphate + 10Z,13Z,16Z-Docosatrienoyl Coenzyme A  (cytosol)
   Evidence: PMID 10970790

622. Palmitoyl Coenzyme A Hydrolase, EC 3.1.2.2
   Water + 10Z,13Z,16Z-Docosatrienoyl Coenzyme A -> Proton + Coenzyme A + 10Z,13Z,16Z-Docosatriynoic Acid  (cytosol)
   Genes: ACOT7 or ACOT2 or BAAT or ACOT4 or ACOT1 or ACOT6 or LOC344967

623. Carnitine O-Palmitoyltransferase, EC 2.3.1.21
   L-Carnitine + 10Z,13Z,16Z-Docosatrienoyl Coenzyme A <-> Coenzyme A + 10Z,13Z,16Z-Docosatrienoylcarnitine  (cytosol)
   Genes: CPT1A or CPT1C or CPT1B

624. Palmitoyl Coenzyme A Hydrolase, EC 3.1.2.2
   Water + Dihomo-Gamma-Linolenyl Coenzyme A -> Proton + Coenzyme A + Dihomo-Gamma-Linolenate  (cytosol)
   Genes: ACOT7 or ACOT2 or BAAT or ACOT4 or ACOT1 or ACOT6 or LOC344967

625. Fatty-Acid- Coenzyme A Ligase, EC 6.2.1.3
   Adenosine Triphosphate + Coenzyme A + Dihomo-Gamma-Linolenate -> Adenosine Monophosphate + Diphosphate + Dihomo-Gamma-Linolenyl Coenzyme A  (cytosol)
   Genes: ACSL1
   Evidence: PMID 15292367

626. Long-Chain-Fatty-Acid- Coenzyme A Ligase, EC 6.2.1.3
   Adenosine Triphosphate + Coenzyme A + Alpha-Linolenate -> Adenosine Monophosphate + Diphosphate + Alpha-Linolenoyl Coenzyme A  (endoplasmic reticulum)
   Genes: SLC27A2 or ACSL4 or ACSL3 or ACSL1 or ACSL5 or ACSL6
   Evidence: PMID 10479480, 9784915
   Note: IT - fixed proton

627. Long-Chain-Fatty-Acid- Coenzyme A Ligase, EC 6.2.1.3
   Adenosine Triphosphate + Coenzyme A + Timnodonic Acid C20:5, N-3 -> Adenosine Monophosphate + Diphosphate + Eicosa-5,8,11,14,17-All-Cis-Pentaenoyl Coenzyme A  (endoplasmic reticulum)
   Genes: SLC27A2 or ACSL4 or ACSL3 or ACSL1 or ACSL5 or ACSL6
   Evidence: PMID 10479480, 9784915
   Note: IT - fixed proton

628. Long-Chain-Fatty-Acid- Coenzyme A Ligase, EC 6.2.1.3
   Adenosine Triphosphate + Coenzyme A + 6Z,9Z,12Z,15Z,18Z,21Z-Tetracosahexaenoic Acid -> Adenosine Monophosphate + Diphosphate + Tetracosa-6,9,12,15,18,21-All-Cis-Hexaenoyl Coenzyme A  (endoplasmic reticulum)
   Genes: SLC27A2 or ACSL4 or ACSL3 or ACSL1 or ACSL5 or ACSL6
   Evidence: PMID 9784915
   Note: IT - fixed proton

629. RE3154
   Proton + Nicotinamide Adenine Dinucleotide Phosphate - Reduced + 3-Oxo-Tetracosa-9,12,15,18-All-Cis-Tetraenoyl Coenzyme A <-> Nicotinamide Adenine Dinucleotide Phosphate + 3(S)-Hydroxy-Tetracosa-12,15,18,21-All-Cis-Tetraenoyl Coenzyme A  (cytosol)
   Evidence: PMID 10970790

630. RE3175
   Proton + Nicotinamide Adenine Dinucleotide Phosphate - Reduced + 3-Oxo-Tetracosa-12,15,18,21-All-Cis-Tetraenoyl Coenzyme A <-> Nicotinamide Adenine Dinucleotide Phosphate + 3(S)-Hydroxy-Tetracosa-12,15,18,21-All-Cis-Tetraenoyl Coenzyme A  (cytosol)
   Evidence: PMID 10970790

631. RE3176
   3(S)-Hydroxy-Tetracosa-12,15,18,21-All-Cis-Tetraenoyl Coenzyme A <-> Water + Trans,Cis,Cis,Cis,Cis-2,12,15,18,21-Tetracosapentaenoyl Coenzyme A  (cytosol)
   Evidence: PMID 10970790

632. RE3173
   Proton + Nicotinamide Adenine Dinucleotide Phosphate - Reduced + Trans,Cis,Cis,Cis,Cis-2,12,15,18,21-Tetracosapentaenoyl Coenzyme A <-> Nicotinamide Adenine Dinucleotide Phosphate + 12Z,15Z,18Z,21Z-Tetracosatetraenoyl Coenzyme A  (cytosol)
   Evidence: PMID 10970790

633. Palmitoyl Coenzyme A Hydrolase, EC 3.1.2.2
   Water + 12Z,15Z,18Z,21Z-Tetracosatetraenoyl Coenzyme A -> Proton + Coenzyme A + 12Z,15Z,18Z,21Z-Tetracosatetraenoic Acid  (cytosol)
   Genes: ACOT7 or ACOT2 or BAAT or ACOT4 or ACOT1 or ACOT6 or LOC344967

634. Acyl Coenzyme A Oxidase, EC 1.3.3.6
   Oxygen + Tetracosa-6,9,12,15,18-All-Cis-Pentaenoyl Coenzyme A -> Hydrogen Peroxide + Trans-2-All-Cis-6,9,12,15,18-Tetracosahexaenoyl Coenzyme A  (peroxisome)
   Genes: ACOX3 or ACOX2 or ACOX1
   Evidence: PMID 11734209

635. Enoyl Coenzyme A Hydratase, EC 4.2.1.17
   Water + Trans-2-All-Cis-6,9,12,15,18-Tetracosahexaenoyl Coenzyme A <-> 3(S)-Hydroxy-Tetracosa-6,9,12,15,18-All-Cis-Pentaenoyl Coenzyme A  (peroxisome)
   Genes: EHHADH
   Evidence: PMID 11734209

636. 3-Hydroxyacyl Coenzyme A Dehydrogenase, EC 1.1.1.35
   Nicotinamide Adenine Dinucleotide + 3(S)-Hydroxy-Tetracosa-6,9,12,15,18-All-Cis-Pentaenoyl Coenzyme A <-> Proton + Nicotinamide Adenine Dinucleotide - Reduced + 3-Oxo-All-Cis-6,9,12,15,18-Tetracosapentaenoyl Coenzyme A  (peroxisome)
   Genes: HSD17B4 or EHHADH
   Evidence: PMID 11734209

637. Long-Chain-Fatty-Acid- Coenzyme A Ligase, EC 6.2.1.3
   Adenosine Triphosphate + Coenzyme A + 6Z,9Z,12Z,15Z,18Z-Tetracosapentaenoic Acid -> Adenosine Monophosphate + Diphosphate + Tetracosa-6,9,12,15,18-All-Cis-Pentaenoyl Coenzyme A  (endoplasmic reticulum)
   Genes: SLC27A2 or ACSL4 or ACSL3 or ACSL1 or ACSL5 or ACSL6
   Evidence: PMID 10479480, 9784915
   Note: IT - fixed proton

638. RE3185M, EC 1.3.99.3
   Flavin Adenine Dinucleotide Oxidized + 2(S),6-Dimethyl-Heptanoyl Coenzyme A <-> Flavin Adenine Dinucleotide Reduced + 2,6-Dimethyl-Trans-2-Heptenoyl Coenzyme A  (mitochondrion)
   Genes: ACADM or ACADL or ACADSB
   Evidence: PMID 10407780, 9469587, 9819701

639. Enoyl Coenzyme A Hydratase, EC 4.2.1.17
   Water + 2,6-Dimethyl-Trans-2-Heptenoyl Coenzyme A <-> 3(S)-Hydroxy-2(S),6-Dimethyl-Heptanoyl Coenzyme A  (mitochondrion)
   Genes: ECHS1 or HADHA or EHHADH or HADHB
   Evidence: PMID 10407780, 9469587, 9819701

640. 3-Hydroxyacyl Coenzyme A Dehydrogenase, EC 1.1.1.35
   Nicotinamide Adenine Dinucleotide + 3(S)-Hydroxy-2(S),6-Dimethyl-Heptanoyl Coenzyme A <-> Proton + Nicotinamide Adenine Dinucleotide - Reduced + 3-Oxo-(2S)-Methylisocapryloyl Coenzyme A  (mitochondrion)
   Genes: HADHA or HSD17B4 or EHHADH or HADH or HSD17B10 or HADHB
   Evidence: PMID 10407780, 9469587, 9819701

641. Acyl Coenzyme A Oxidase, EC 1.3.3.6
   Oxygen + 25(S)-Trihydroxycoprostanoyl Coenzyme A -> Hydrogen Peroxide + 3Alpha,7Alpha,12Alpha-Trihydroxy-5Beta-Cholest-24-Enoyl Coenzyme A  (mitochondrion)
   Genes: ACOX1
   Evidence: PMID 10709654

642. Acyl Coenzyme A Oxidase, EC 1.3.3.6
   Oxygen + 25(S)-Trihydroxycoprostanoyl Coenzyme A -> Hydrogen Peroxide + 3Alpha,7Alpha,12Alpha-Trihydroxy-5Beta-Cholest-24-Enoyl Coenzyme A  (peroxisome)
   Genes: ACOX3 or ACOX2 or ACOX1
   Evidence: PMID 10709654

643. Transport of 2-Methylcrotonoyl Coenzyme A into Cytosol
   2-Methylcrotonoyl Coenzyme A [mitochondrion] <-> 2-Methylcrotonoyl Coenzyme A [cytosol]
   Genes: DBI
   Evidence: PMID 20511713, 11859412, 16908521, 8001684
   Note: acyl coA binding protein is localized in cytosol, nucelus, golgi, E.R., mitochondrial inter memebrane space. In mitochondria its released when the integrity of the organelle is compromised. It has wide role in lipid metabolism, also acts as a coA transporter between different cellular compartments. can transport accumulated acyl coAs from cutosol into mitochondria for beta oxidation or into cytosol for either transport into other compartemnts or for elliciting signalling cascades.

644. Production of Tiglylcarnitine
   L-Carnitine + 2-Methylcrotonoyl Coenzyme A <-> Coenzyme A + Tiglyl Carnitine  (cytosol)
   Genes: CPT1A or CPT1B or CPT1C
   Evidence: PMID 8930414, 14518824

645. Transport of Tiglyl Carnitine into the Extra Cellular Fluid
   Tiglyl Carnitine [cytosol] -> Tiglyl Carnitine [extracellular space]
   Evidence: PMID 20157782
   Note: beta keto thiolase deficiency, urine analysis shows high levels of tiglyl carnitine. Flushed out of the body and excreted in the urine.

646. Transport of (R)-3-Hydroxybutanoyl Coenzyme A into Cytosol
   (R)-3-Hydroxybutanoyl Coenzyme A [mitochondrion] <-> (R)-3-Hydroxybutanoyl Coenzyme A [cytosol]
   Genes: DBI
   Evidence: PMID 20511713, 11859412, 16908521, 8001684
   Note: acyl coA binding protein is localized in cytosol, nucelus, golgi, E.R., mitochondrial inter memebrane space. In mitochondria its released when the integrity of the organelle is compromised. It has wide role in lipid metabolism, also acts as a coA transporter between different cellular compartments. can transport accumulated acyl coAs from cutosol into mitochondria for beta oxidation or into cytosol for either transport into other compartemnts or for elliciting signalling cascades.

647. Production of 3-Hydroxybytyryl Carnitinec
   L-Carnitine + (R)-3-Hydroxybutanoyl Coenzyme A <-> Coenzyme A + 3-Hydroxy Butyryl Carnitine  (cytosol)
   Genes: CPT1A or CPT1B or CPT1C
   Evidence: PMID 17442642

648. Transport of 3-Hydroxy Butyryl Carnitine into Extra Cellular Space
   3-Hydroxy Butyryl Carnitine [cytosol] -> 3-Hydroxy Butyryl Carnitine [extracellular space]
   Evidence: PMID 20157782, 11489939
   Note: mitochondrial aceto acetyl coA thiolase deficiency, high levels of 3-hydroxy butyryl carnitine in urine. In SCHAD high blood levels of 3-hydroxy butyryl carnitine.

649. Transport of Decanoate (N-C10:0) by Diffusion
   Decanoate (N-C10:0) [extracellular space] <-> Decanoate (N-C10:0) [cytosol]
   Genes: SLC27A2
   Note: simple diffusion of fatty acids freely across membranes

650. Transport of Decanoate (N-C10:0) into the E.R. by Diffusion
   Decanoate (N-C10:0) [cytosol] <-> Decanoate (N-C10:0) [endoplasmic reticulum]
   Note: simple diffusion of fatty acids freely across membranes

651. Fatty Acid Omega Oxidation (Mc10->W-Ohmc10), Endoplasmatic Reticulum
   Oxygen + Proton + Nicotinamide Adenine Dinucleotide Phosphate - Reduced + Decanoate (N-C10:0) -> Water + Nicotinamide Adenine Dinucleotide Phosphate + W-Hydroxydecanoicacid  (endoplasmic reticulum)
   Genes: CYP4F2 and CYP4F3

652. Transport of W-Hydroxydecanoic Acid by Diffusion
   W-Hydroxydecanoicacid [endoplasmic reticulum] <-> W-Hydroxydecanoicacid [cytosol]
   Evidence: PMID 10331655, 11478366
   Note: free fatty acids transported by simple diffusion, fatty acid transport proteins may be involved. Depends on the physiological concentration of these fatty acids.

653. Fatty Acid Omega Oxidation (W-Ohmc10->Dc10)
   Water + 2 Nicotinamide Adenine Dinucleotide + W-Hydroxydecanoicacid -> 3 Proton + 2 Nicotinamide Adenine Dinucleotide - Reduced + Sebacicacid  (cytosol)
   Genes: ADH5 and ALDH3A2
   Note: The extra one proton was obtained in the product, from the aldehyde form of the omega-hydroxy decanoic acid (i.e. An intermediate not shown in this reaction). This was done in-order to balance the reaction and also to obtain the dicarboxylic form of the decanoic acid.

654. Activation of Sebacic Acidd
   Adenosine Triphosphate + Coenzyme A + Sebacicacid -> Adenosine Monophosphate + Diphosphate + Sebacoyl Coenzyme A  (cytosol)
   Note: dicarboxylic coa synthetase, origin and gene not known

655. Transport of Sebacic Acid into Cytosol (Diffusion)
   Sebacicacid [peroxisome] <-> Sebacicacid [cytosol]
   Note: simple diffusion of fatty acids freely across membranes

656. Absorption Or Uptake of 13-Docosenoic Acid into Cells
   Adenosine Triphosphate [cytosol] + Coenzyme A [cytosol] + 13-Docosenoate [extracellular space] -> Adenosine Monophosphate [cytosol] + Diphosphate [cytosol] + 13-Docosenoyl Coenzyme A [cytosol]
   Genes: SLC27A1 or SLC27A2 or SLC27A3 or SLC27A4 or SLC27A5 or SLC27A6
   Evidence: PMID 16868315, 17901542, 17495600
   Note: fatty acid transport proteins mediate the uptake of long and very long chain fatty acids. These transport proteins are widely distributed and thought to possess fatty acid activating properties. May requires other proteins also.

657. Uptake of Docosanoic Acid by Cells by Diffusion
   Docosanoic Acid [extracellular space] <-> Docosanoic Acid [cytosol]
   Evidence: PMID 10331655, 11478366
   Note: free fatty acids transported by simple diffusion, fatty acid transport proteins may be involved. Depends on the physiological concentration of these fatty acids.

658. Activation of Docosanoic Acid for Transport
   Adenosine Triphosphate + Coenzyme A + Docosanoic Acid -> Adenosine Monophosphate + Diphosphate + Docosanoyl Coenzyme A  (cytosol)
   Genes: ACSBG1 or ACSBG2
   Evidence: PMID 16868315, 17762044
   Note: cytosolic long chain acyl coA synthatases, also found in E.R.

659. Carnitine O-Palmitoyltransferase, EC 2.3.1.21
   Coenzyme A + Docosanoylcarnitine <-> L-Carnitine + Docosanoyl Coenzyme A  (cytosol)
   Genes: CPT1A or CPT1C or CPT1B

660. Production of Isovalerylcarnitine
   L-Carnitine + Isovaleryl Coenzyme A <-> Coenzyme A + Isovaleryl Carnitine  (cytosol)
   Genes: CPT1A or CPT1B or CPT1C
   Evidence: PMID 20807522, 20591710

661. Transport of Isovaleryl Carnitine into the Extra Cellular Space
   Isovaleryl Carnitine [cytosol] -> Isovaleryl Carnitine [extracellular space]
   Note: elevated in beta kto thiolase deficiency, SCAD

662. Production of Ocetenoylcarnitine
   L-Carnitine + Octenoyl Coenzyme A <-> Coenzyme A + Octenoyl Carnitine  (cytosol)
   Genes: CPT1A or CPT1B or CPT1C

663. Transport of Octenoyl Carnitine into the Extra Cellular Space
   Octenoyl Carnitine [cytosol] -> Octenoyl Carnitine [extracellular space]
   Note: VLCAD biomarker C14:1/C8:1 in serum

664. Malonylcoa->Malonylcarnitine
   L-Carnitine + Malonyl Coenzyme A <-> Coenzyme A + Malonyl Carnitine  (cytosol)
   Genes: CPT1A or CPT1B or CPT1C
   Evidence: PMID 12651823, 18192268
   Note: due to deficiency of malonyl coA decarboxylase enzyme,malonyl coA cannot be converted back

665. Transport of Malonyl Carnitine into Extra Cellular Space
   Malonyl Carnitine [cytosol] -> Malonyl Carnitine [extracellular space]
   Note: elevated in malonyl coa carboxylase deficiency

666. Production of Glutaryl Carnitine
   Proton + L-Carnitine + Glutaryl Coenzyme A <-> Coenzyme A + Glutaryl Carnitine  (cytosol)
   Genes: CPT1A or CPT1B or CPT1C
   Evidence: PMID 16602100
   Note: 1.2.4.2 is the E.C no.due to the absence of glutaryl coA dehydrogenase, glutaryl coA accumulates and combines with free carnitine forming glutaryl carnitine.C5DC then excreated in urine.

667. Transport of Glutaryl Carnitine into the Extra Cellular Fluid
   Glutaryl Carnitine [cytosol] -> Glutaryl Carnitine [extracellular space]
   Note: elevated in GA-1

668. (3-Hydroxyisovalerylcoa->3-Hydroxyisovalerylcarnitine)
   L-Carnitine + 3-Hydroxyisovaleryl Coenzyme A <-> Coenzyme A + 3-Hydroxy-Isovaleryl Carnitine  (cytosol)
   Genes: CPT1A or CPT1B or CPT1C
   Note: deficiency of 3-methylcrotonylcoa carboxylase.clinica chimica acta 240 (1995) 35-51

669. Transport of 3-Hydroxy-Isovaleryl Carnitine into Extra Cellular Space
   3-Hydroxy-Isovaleryl Carnitine [cytosol] -> 3-Hydroxy-Isovaleryl Carnitine [extracellular space]
   Note: elevated in beta keto thiolase deficiency, multiple carboxylase deficiency, MHBD, 3-MCC, HMGcoa lyase deficiency and methyl-glutaconyl hydratase deficiency.

670. Transport of 11-Octadecenoyl Carnitine into the Mitochondrial Matrix
   L-Carnitine + 11-Octadecenoyl Coenzyme A <-> Coenzyme A + 11-Octadecenoyl Carnitine  (cytosol)
   Genes: CPT1A or CPT1B or CPT1C

671. Transport of 11-Octadecenoyl Carnitine into the Mitochondrial Matrix
   11-Octadecenoyl Carnitine [cytosol] <-> 11-Octadecenoyl Carnitine [mitochondrion]
   Genes: SLC25A20

672. Transport of Octadecenoyl Coenzyme A into Mitochondrial Matrix
   L-Carnitine + Octadecenoyl Coenzyme A <-> Coenzyme A + Octadecenoyl Carnitine (Hypothetical, Position Of Double Bond Unknown)  (cytosol)
   Genes: CPT1A or CPT1B or CPT1C

673. Transport of Octadecenoyl Coenzyme A into Mitochondrial Matrix
   Octadecenoyl Carnitine (Hypothetical, Position Of Double Bond Unknown) [cytosol] <-> Octadecenoyl Carnitine (Hypothetical, Position Of Double Bond Unknown) [mitochondrion]
   Genes: SLC25A20

674. Carnitine O-Palmitoyltransferase, EC 2.3.1.21
   Coenzyme A + Dodecanoylcarnitine <-> L-Carnitine + Lauroyl Coenzyme A  (cytosol)
   Genes: CPT1A or CPT1C or CPT1B

675. Carnitine O-Palmitoyltransferase, EC 2.3.1.21
   Coenzyme A + Tetradecanoylcarnitine <-> L-Carnitine + Myristoyl Coenzyme A  (cytosol)
   Genes: CPT1A or CPT1C or CPT1B

676. Carnitine O-Palmitoyltransferase, EC 2.3.1.21
   L-Carnitine + 5Z-Tetradecenoyl Coenzyme A <-> Coenzyme A + Tetradecenoylcarnitine(9)  (cytosol)
   Genes: CPT1A or CPT1C or CPT1B

677. Carnitine O-Palmitoyltransferase, EC 2.3.1.21
   L-Carnitine + 10Z-Heptadecenoyl Coenzyme A <-> Coenzyme A + Heptadecenoylcarnitine(7)  (cytosol)
   Genes: CPT1A or CPT1C or CPT1B

678. Carnitine O-Palmitoyltransferase, EC 2.3.1.21
   L-Carnitine + 9Z-Heptadecenoyl Coenzyme A <-> Coenzyme A + Heptadecenoylcarnitine(8)  (cytosol)
   Genes: CPT1A or CPT1C or CPT1B

679. Carnitine O-Palmitoyltransferase, EC 2.3.1.21
   Coenzyme A + Octadecenoylcarnitine(7) <-> L-Carnitine + 11Z-Octadecenoyl Coenzyme A  (cytosol)
   Genes: CPT1A or CPT1C or CPT1B

680. Carnitine O-Palmitoyltransferase, EC 2.3.1.21
   L-Carnitine + 7Z-Octadecenoyl Coenzyme A <-> Coenzyme A + Octadecenoylcarnitine(11)  (cytosol)
   Genes: CPT1A or CPT1C or CPT1B

681. Carnitine O-Palmitoyltransferase, EC 2.3.1.21
   Coenzyme A + Nonadecanoylcarnitine <-> L-Carnitine + Nonadecanoyl Coenzyme A  (cytosol)
   Genes: CPT1A or CPT1C or CPT1B

682. Palmitoyl Coenzyme A Hydrolase, EC 3.1.2.2
   Water + Nonadecanoyl Coenzyme A -> Proton + Coenzyme A + Nonadecanoic Acid  (cytosol)
   Genes: ACOT7 or ACOT2 or BAAT or ACOT4 or ACOT1 or ACOT6 or LOC344967

683. Carnitine O-Palmitoyltransferase, EC 2.3.1.21
   L-Carnitine + 13Z-Eicosenoyl Coenzyme A <-> Coenzyme A + Eicosenoylcarnitine(7)  (cytosol)
   Genes: CPT1A or CPT1C or CPT1B

684. Carnitine O-Palmitoyltransferase, EC 2.3.1.21
   L-Carnitine + 11Z-Eicosenoyl Coenzyme A <-> Coenzyme A + Eicosenoylcarnitine(9)  (cytosol)
   Genes: CPT1A or CPT1C or CPT1B

685. Carnitine O-Palmitoyltransferase, EC 2.3.1.21
   L-Carnitine + 9Z-Eicosenoyl Coenzyme A <-> Coenzyme A + Eicosenoylcarnitine(11)  (cytosol)
   Genes: CPT1A or CPT1C or CPT1B

686. Carnitine O-Palmitoyltransferase, EC 2.3.1.21
   L-Carnitine + 8Z,11Z-Eicosadienoyl Coenzyme A <-> Coenzyme A + 8Z,11Z-Eicosadienoylcarnitine  (cytosol)
   Genes: CPT1A or CPT1C or CPT1B

687. Carnitine O-Palmitoyltransferase, EC 2.3.1.21
   L-Carnitine + 5Z,8Z,11Z-Eicosatrienoyl Coenzyme A <-> Coenzyme A + 5Z,8Z,11Z-Eicosatrienoylcarnitine  (cytosol)
   Genes: CPT1A or CPT1C or CPT1B

688. Carnitine O-Palmitoyltransferase, EC 2.3.1.21
   Coenzyme A + Heneicosanoylcarnitine <-> L-Carnitine + Heneicosanoyl Coenzyme A  (cytosol)
   Genes: CPT1A or CPT1C or CPT1B

689. Palmitoyl Coenzyme A Hydrolase, EC 3.1.2.2
   Water + Heneicosanoyl Coenzyme A -> Proton + Coenzyme A + Heneicosanoic Acid  (cytosol)
   Genes: ACOT7 or ACOT2 or BAAT or ACOT4 or ACOT1 or ACOT6 or LOC344967

690. Carnitine O-Palmitoyltransferase, EC 2.3.1.21
   L-Carnitine + Docosenoyl Coenzyme A <-> Coenzyme A + Docosenoylcarnitine  (cytosol)
   Genes: CPT1A or CPT1C or CPT1B

691. Carnitine O-Palmitoyltransferase, EC 2.3.1.21
   L-Carnitine + 11Z-Docosenoyl Coenzyme A <-> Coenzyme A + Docosenoylcarnitine(11)  (cytosol)
   Genes: CPT1A or CPT1C or CPT1B

692. Carnitine O-Palmitoyltransferase, EC 2.3.1.21
   Coenzyme A + Octadecatrienoylcarnitine <-> L-Carnitine + Alpha-Linolenoyl Coenzyme A  (cytosol)
   Genes: CPT1A or CPT1C or CPT1B

693. Carnitine O-Palmitoyltransferase, EC 2.3.1.21
   L-Carnitine + 11Z,14Z,17Z-Eicosatrienoyl Coenzyme A <-> Coenzyme A + 11Z,14Z,17Z-Eicosatrienoylcarnitine  (cytosol)
   Genes: CPT1A or CPT1C or CPT1B

694. Carnitine O-Palmitoyltransferase, EC 2.3.1.21
   L-Carnitine + 13Z,16Z,19Z-Docosatrienoyl Coenzyme A <-> Coenzyme A + 13Z,16Z,19Z-Docosatrienoylcarnitine  (cytosol)
   Genes: CPT1A or CPT1C or CPT1B

695. Carnitine O-Palmitoyltransferase, EC 2.3.1.21
   L-Carnitine + 10Z,13Z,16Z,19Z-Docosatetraenoyl Coenzyme A <-> Coenzyme A + 10Z,13Z,16Z,19Z-Docosatetraenoylcarnitine  (cytosol)
   Genes: CPT1A or CPT1C or CPT1B

696. Carnitine O-Palmitoyltransferase, EC 2.3.1.21
   L-Carnitine + (11Z,14Z)-Icosadienoyl Coenzyme A <-> Coenzyme A + 11Z,14Z-Eicosadienoylcarnitine  (cytosol)
   Genes: CPT1A or CPT1C or CPT1B

697. Carnitine O-Palmitoyltransferase, EC 2.3.1.21
   L-Carnitine + 13Z,16Z-Docosadienoyl Coenzyme A <-> Proton + Coenzyme A + 13Z,16Z-Docosadienoylcarnitine  (cytosol)
   Genes: CPT1A or CPT1C or CPT1B

698. Palmitoyl Coenzyme A Hydrolase, EC 3.1.2.2
   Water + Alpha-Linolenoyl Coenzyme A -> Proton + Coenzyme A + Alpha-Linolenate  (cytosol)
   Genes: ACOT7 or ACOT2 or BAAT or ACOT4 or ACOT1 or ACOT6 or LOC344967

699. Fatty-Acid- Coenzyme A Ligase, EC 6.2.1.3
   Adenosine Triphosphate + Coenzyme A + Alpha-Linolenate -> Adenosine Monophosphate + Diphosphate + Alpha-Linolenoyl Coenzyme A  (cytosol)
   Genes: ACSL1
   Evidence: PMID 15292367

700. Palmitoyl Coenzyme A Hydrolase, EC 3.1.2.2
   Water + 11Z-Octadecenoyl Coenzyme A -> Proton + Coenzyme A + Vaccenic Acid  (cytosol)
   Genes: ACOT7 or ACOT2 or BAAT or ACOT4 or ACOT1 or ACOT6 or LOC344967

701. Fatty-Acid- Coenzyme A Ligase, EC 6.2.1.3
   Adenosine Triphosphate + Coenzyme A + Vaccenic Acid -> Adenosine Monophosphate + Diphosphate + 11-Octadecenoyl Coenzyme A  (cytosol)
   Genes: ACSL1
   Evidence: PMID 15292367

702. Palmitoyl Coenzyme A Hydrolase, EC 3.1.2.2
   Water + Myristoyl Coenzyme A -> Proton + Coenzyme A + Tetradecanoic Acid  (cytosol)
   Genes: ACOT7 or ACOT2 or BAAT or ACOT4 or ACOT1 or ACOT6 or LOC344967

703. Fatty-Acid- Coenzyme A Ligase (Tetradecanoate), EC 6.2.1.3
   Adenosine Triphosphate + Coenzyme A + Tetradecanoic Acid -> Adenosine Monophosphate + Diphosphate + Myristoyl Coenzyme A  (cytosol)
   Genes: ACSL3

704. Palmitoyl Coenzyme A Hydrolase, EC 3.1.2.2
   Water + Lauroyl Coenzyme A -> Proton + Coenzyme A + Dodecanoic Acid  (cytosol)
   Genes: ACOT7 or ACOT2 or BAAT or ACOT4 or ACOT1 or ACOT6 or LOC344967

705. Transport of Docosanoic Acid by Diffusion
   Docosanoic Acid [cytosol] <-> Docosanoic Acid [endoplasmic reticulum]
   Evidence: PMID 10331655, 11478365
   Note: free fatty acids transported by simple diffusion, fatty acid transport proteins may be involved. Depends on the physiological concentration of these fatty acids.

706. Fatty Acid Omega Oxidation by Hydroxylases (C22->C22Dc), Endoplasmatic Reticulum
   3 Oxygen + 2 Proton + 3 Nicotinamide Adenine Dinucleotide Phosphate - Reduced + Docosanoic Acid -> 4 Water + 3 Nicotinamide Adenine Dinucleotide Phosphate + Docosanedioicacid  (endoplasmic reticulum)
   Genes: CYP4F2 and CYP4F3
   Evidence: PMID 15716582, 19783438
   Note: for the production of dicarboxylic acids.PMID: 15716582,PMID: 19783438. one proton was added to the product for elemental and charge balancing.

707. Transport of Docosanedioic Acid by Diffusion
   Docosanedioicacid [endoplasmic reticulum] <-> Docosanedioicacid [cytosol]
   Evidence: PMID 10331655, 11478366
   Note: free fatty acids transported by simple diffusion, fatty acid transport proteins may be involved. Depends on the physiological concentration of these fatty acids.

708. Excretion of Docosanedioic Acid
   Docosanedioicacid [cytosol] <-> Docosanedioicacid [extracellular space]
   Evidence: PMID 15716582
   Note: high levels may be excreted in urine in case of peroxisomal biogenesis disorders

709. Fatty Acid Omega Oxidation (C22->W-Ohc22), Endoplasmatic Reticulum
   Oxygen + Nicotinamide Adenine Dinucleotide Phosphate - Reduced + Docosanoic Acid -> Water + Nicotinamide Adenine Dinucleotide Phosphate + W-Hydroxydocosanoicacid  (endoplasmic reticulum)
   Genes: CYP4F2 and CYP4F3
   Evidence: PMID 15716582, 19783438
   Note: omega oxidation of docosanoic acid in rat liver microsomes,showing two possible pathways

710. Transport of W-Hydroxydocosanoic Acid by Diffusion
   W-Hydroxydocosanoicacid [endoplasmic reticulum] <-> W-Hydroxydocosanoicacid [cytosol]
   Evidence: PMID 10331655, 11478366
   Note: free fatty acids transported by simple diffusion, fatty acid transport proteins may be involved. Depends on the physiological concentration of these fatty acids.

711. Fatty Acid Omega Oxidation (W-Ohc22->C22Dc)
   Water + 2 Nicotinamide Adenine Dinucleotide + W-Hydroxydocosanoicacid -> 2 Proton + 2 Nicotinamide Adenine Dinucleotide - Reduced + Docosanedioicacid  (cytosol)
   Genes: ADH5 and ALDH3A2
   Evidence: PMID 15716582
   Note: one proton was added to the product for elemental and charge balancing.

712. Fatty Acid Omega Oxidation (C16->W-Ohc16), Endoplasmatic Reticulum
   Oxygen + Nicotinamide Adenine Dinucleotide Phosphate - Reduced + Hexadecanoate (N-C16:0) -> Water + Nicotinamide Adenine Dinucleotide Phosphate + Omega Hydroxy Hexadecanoate (N-C16:0)  (endoplasmic reticulum)
   Genes: CYP4F2 and CYP4F3
   Evidence: PMID 4703570, 9827430, 15060085

713. Transport of W-Hydroxypalmitic Acid by Diffusion
   Omega Hydroxy Hexadecanoate (N-C16:0) [endoplasmic reticulum] <-> Omega Hydroxy Hexadecanoate (N-C16:0) [cytosol]
   Evidence: PMID 10331655, 11478366
   Note: free fatty acids transported by simple diffusion, fatty acid transport proteins may be involved. Depends on the physiological concentration of these fatty acids.

714. Fatty Acid Omega Oxidation (W-Ohc16->C16Dc)
   Water + 2 Nicotinamide Adenine Dinucleotide + Omega Hydroxy Hexadecanoate (N-C16:0) -> 2 Proton + 2 Nicotinamide Adenine Dinucleotide - Reduced + Hexadecanediocacid  (cytosol)
   Genes: ADH5 and ALDH3A2
   Evidence: PMID 15060085
   Note: undergoes series of beta oxidation cycles to generate C8DC,C6DC,C4DC and acetate. The extra one proton was obtained in the product, from the aldehyde form of the omega-hydroxy palmitic acid (i.e. An intermediate not shown in this reaction). This was done in-order to balance the reaction and also to obtain the dicarboxylic form of the palmitic acid.

715. Transport of Hexadecanedioc Acid by Diffusion
   Hexadecanediocacid [cytosol] <-> Hexadecanediocacid [endoplasmic reticulum]
   Evidence: PMID 10331655, 11478366
   Note: free fatty acids transported by simple diffusion, fatty acid transport proteins may be involved. Depends on the physiological concentration of these fatty acids.

716. Fatty Acid Activation (C16Dc), Endoplasmatic Reticulum
   Adenosine Triphosphate + Coenzyme A + Hexadecanediocacid -> Adenosine Monophosphate + Diphosphate + Hexadecanedioyl Coenzyme A  (endoplasmic reticulum)
   Genes: ACSL5
   Evidence: PMID 15060085
   Note: the enzyme is not yet charecterized at the molecular level.this evidence taken from mouse experiment.

717. Transport of Hexadecanedioyl Coa
   Hexadecanedioyl Coenzyme A [endoplasmic reticulum] <-> Hexadecanedioyl Coenzyme A [cytosol]
   Genes: DBI
   Evidence: PMID 20511713, 11859412, 16908521, 8001684
   Note: required for the production of C16DC. acyl coA binding protein is localized in cytosol, nucelus, golgi, E.R., mitochondrial inter memebrane space. In mitochondria its released when the integrity of the organelle is compromised. It has wide role in lipid metabolism, also acts as a coA transporter between different cellular compartments. can transport accumulated acyl coAs from cutosol into mitochondria for beta oxidation or into cytosol for either transport into other compartemnts or for elliciting signalling cascades.